Fatty Acid Degradation in Bacteroides finegoldii DSM 17565
Subsystem of . (ModelSEED/MicrobiomeNotebooks), a genome-scale metabolic model of Bacteroides finegoldii DSM 17565. It holds 10 reactions and 2 genes.
The model file names no subsystems; reactions are grouped by the subsystem or pathway that their identifiers have in BiGG, VMH, KEGG or MetaCyc, so a group may be only a fragment of its pathway.

1. Octanoyl-CoA:oxygen 2-oxidoreductase, EC 1.3.3.6, 1.3.99.-, 1.3.99.13
   FAD + H+ + Octanoyl-CoA <=> FADH2 + (2E)-Octenoyl-CoA  (cytosol)
   Genes: DLBDDB_19595

2. (S)-3-Hydroxybutanoyl-CoA:NAD+ oxidoreductase, EC 1.1.1.211, 1.1.1.35
   NAD + (S)-3-Hydroxybutyryl-CoA <=> NADH + H+ + Acetoacetyl-CoA  (cytosol)
   Genes: DLBDDB_12375

3. Lauroyl-CoA:(acceptor) 2,3-oxidoreductase, EC 1.3.3.6, 1.3.99.-, 1.3.99.13
   FAD + H+ + Lauroyl-CoA <=> FADH2 + (2E)-Dodecenoyl-CoA  (cytosol)
   Genes: DLBDDB_19595

4. Decanoyl-CoA:(acceptor) 2,3-oxidoreductase, EC 1.3.3.6, 1.3.99.-, 1.3.99.13
   FAD + H+ + Decanoyl-CoA <=> FADH2 + (2E)-Decenoyl-CoA  (cytosol)
   Genes: DLBDDB_19595

5. Glutaryl-CoA:(acceptor) 2,3-oxidoreductase (decarboxylating), EC 1.3.99.7
   FAD + H+ + Glutaryl-CoA => CO2 + Crotonyl-CoA + FADH2  (cytosol)
   Genes: DLBDDB_19595

6. Butanoyl-CoA:oxygen 2-oxidoreductase, EC 1.3.3.6, 1.3.8.1, 1.3.99.-
   Crotonyl-CoA + FADH2 => FAD + H+ + Butyryl-CoA  (cytosol)
   Genes: DLBDDB_19595

7. Tetradecanoyl-CoA:(acceptor) 2,3-oxidoreductase, EC 1.3.3.6, 1.3.99.-, 1.3.99.13
   FAD + H+ + Myristoyl-CoA <=> FADH2 + (2E)-Tetradecenoyl-CoA  (cytosol)
   Genes: DLBDDB_19595

8. Palmitoyl-CoA:oxygen 2-oxidoreductase, EC 1.3.3.6, 1.3.8.9, 1.3.99.-
   FAD + H+ + Palmitoyl-CoA <=> FADH2 + (2E)-Hexadecenoyl-CoA  (cytosol)
   Genes: DLBDDB_19595

9. Hexanoyl-CoA:(acceptor) 2,3-oxidoreductase, EC 1.3.3.6, 1.3.8.1, 1.3.99.-
   FAD + H+ + Hexanoyl-CoA <=> FADH2 + (2E)-Hexenoyl-CoA  (cytosol)
   Genes: DLBDDB_19595

10. (S)-3-Hydroxybutanoyl-CoA hydro-lyase, EC 4.2.1.-, 4.2.1.17, 4.2.1.55
   (S)-3-Hydroxybutyryl-CoA => H2O + Crotonyl-CoA  (cytosol)
   Genes: DLBDDB_12375

Genes: DLBDDB_19595, DLBDDB_12375